# Sulfur cycle - Campylobacter jejuni subsp. jejuni 00-2426
KEGG pathway cjej01320
Organism: Campylobacter jejuni subsp. jejuni 00-2426 (Prokaryotes > Bacteria > Campylobacterota > Campylobacter)
Projected from a reference pathway through KEGG orthologs, so not all of it need apply to this organism.
Class: Pathway map

Reactions:
* Sulfate => Adenylyl sulfate. ATP + Sulfate <=> Diphosphate + Adenylyl sulfate (R00529, EC 2.7.7.4). Catalysed by sulfate adenylyltransferase: N564_01596.
* Thiosulfate => Tetrathionate. 2 Thiosulfate + 2 Ferricytochrome c <=> Tetrathionate + 2 Ferrocytochrome c (R00029, EC 1.8.2.2). Catalysed by thiosulfate dehydrogenase: N564_00845.
* Hydrogen sulfide => L-Cysteine. O-Acetyl-L-serine + Hydrogen sulfide <=> L-Cysteine + Acetate (R00897, EC 2.5.1.47). Catalysed by cysteine synthase: N564_00879.

Modules complete in this genome:
* Cysteine biosynthesis, serine => cysteine (M00021)
